EMBL GEMs Fructobacillus pseudoficulneus DSM 15468: Arginine and proline metabolism
Organism: Fructobacillus pseudoficulneus DSM 15468
15 reactions and 14 genes.
The model file names no subsystems; reactions are grouped by the subsystem or pathway that their identifiers have in BiGG, VMH, KEGG or MetaCyc, so a group may be only a fragment of its pathway.

reaction | equation | compartment | EC | gene rule | PMID
ABTA: 4-aminobutyrate transaminase | 4-Aminobutanoate + 2-Oxoglutarate -> L-Glutamate + Succinic semialdehyde | cytosol | 2.6.1.19 | WP_059376188.1 | -
ACGS: N-acetylglutamate synthase | Acetyl-CoA + L-Glutamate -> N-Acetyl-L-glutamate + CoA + H+ | cytosol | 2.3.1.1 | - | -
ACGK: Acetylglutamate kinase | N-Acetyl-L-glutamate + ATP -> N-Acetyl-L-glutamyl 5-phosphate + ADP | cytosol | 2.7.2.8 | WP_059377978.1 | -
AGPR: N-acetyl-g-glutamyl-phosphate reductase | N-Acetyl-L-glutamate 5-semialdehyde + NADP+ + Phosphate <-> N-Acetyl-L-glutamyl 5-phosphate + H+ + NADPH | cytosol | 1.2.1.38 | WP_059377984.1 | -
ACOTA: Acetylornithine transaminase | N2-Acetyl-L-ornithine + 2-Oxoglutarate <-> N-Acetyl-L-glutamate 5-semialdehyde + L-Glutamate | cytosol | 2.6.1.11 | WP_059377973.1 | -
GLU5K: Glutamate 5-kinase | ATP + L-Glutamate -> ADP + L-Glutamate 5-phosphate | cytosol | 2.7.2.11 | WP_059375072.1 | -
G5SD: Glutamate-5-semialdehyde dehydrogenase | L-Glutamate 5-phosphate + H+ + NADPH -> L-Glutamate 5-semialdehyde + NADP+ + Phosphate | cytosol | 1.2.1.41 | WP_059375068.1 | -
G5SADs: L-glutamate 5-semialdehyde dehydratase (spontaneous) | L-Glutamate 5-semialdehyde -> 1-Pyrroline-5-carboxylate + H+ + H2O | cytosol | - | none (spontaneous) | -
P5CR: Pyrroline-5-carboxylate reductase | 1-Pyrroline-5-carboxylate + 2 H+ + NADPH -> NADP+ + L-Proline | cytosol | 1.5.1.2 | WP_059376743.1 | -
P5CRx: Pyrroline-5-carboxylate reductase(nadh) | 1-Pyrroline-5-carboxylate + 2 H+ + NADH -> NAD+ + L-Proline | cytosol | 1.5.99.8 | WP_059376743.1 | -
ACODA: Acetylornithine deacetylase | N2-Acetyl-L-ornithine + H2O -> Acetate + Ornithine | cytosol | 3.5.1.16 | WP_059378112.1 | -
OCBT: Ornithine carbamoyltransferase | Carbamoyl phosphate + Ornithine <-> L-Citrulline + H+ + Phosphate | cytosol | 2.1.3.3 | WP_059377987.1 | -
ARGSS: Argininosuccinate synthase | L-Aspartate + ATP + L-Citrulline -> AMP + N(omega)-(L-Arginino)succinate + H+ + Diphosphate | cytosol | 6.3.4.5 | WP_059378787.1 | -
ARGSL: Argininosuccinate lyase | N(omega)-(L-Arginino)succinate <-> L-Arginine + Fumarate | cytosol | 4.3.2.1 | WP_059378786.1 | -
CBPS: Carbamoyl-phosphate synthase (glutamine-hydrolysing) | 2 ATP + L-Glutamine + H2O + Bicarbonate -> 2 ADP + Carbamoyl phosphate + L-Glutamate + 2 H+ + Phosphate | cytosol | 6.3.5.5 | WP_059377028.1 or (WP_059376163.1 and WP_059376166.1) or (WP_059376166.1 and WP_059377028.1) | -